Recon4_OVCA (SysBioChalmers/EnzymeConstrained_humanModels): Glycine, serine and threonine metabolism
Organism: Homo sapiens
51 reactions and 45 genes.

1. HMR_0457, EC 2.7.1.31
   ATP + glycerate => 3-phospho-D-glycerate + ADP  (cytosol)
   Genes: GLYCTK

2. HMR_3839, EC 1.1.1.95
   3-phospho-D-glycerate + NAD+ <=> 3-phosphonooxypyruvate + H+ + NADH  (cytosol)
   Genes: PHGDH or UBAC2

3. HMR_3841, EC 2.6.1.52
   3-phosphonooxypyruvate + glutamate <=> 3-phosphoserine + AKG  (cytosol)
   Genes: PSAT1

4. HMR_3843, EC 3.1.3.3
   3-phosphoserine + H2O => Pi + serine  (cytosol)
   Genes: VPS29 or PSPH

5. HMR_3845, EC 2.1.2.1
   serine + THF <=> 5,10-methylene-THF + glycine + H2O  (cytosol)
   Genes: SHMT1

6. HMR_3901, EC 2.1.1.20
   glycine + SAM => SAH + sarcosine  (cytosol)
   Genes: GNMT

7. N, N-Dimethylglycine:Electron-Transfer Flavoprotein Oxidoreductase (Demethylating), EC 1.5.8.4
   formaldehyde + H+ + NADPH + sarcosine <=> dimethylglycine + H2O + NADP+  (cytosol)
   Genes: PDPR or DMGDH

8. HMR_4582, EC 2.1.4.1
   arginine + glycine <=> guanidinoacetate + ornithine  (cytosol)
   Genes: GATM

9. HMR_3883, EC 4.3.1.17, 4.3.1.19
   serine => NH3 + pyruvate  (cytosol)
   Genes: SDS or SDSL or SRR

10. HMR_4198, EC 2.6.1.51
   pyruvate + serine => alanine + hydroxypyruvate  (cytosol)
   Genes: AGXT

11. HMR_4199, EC 3.5.1.14
   H2O + N-acetyl-L-alanine <=> acetate + alanine  (cytosol)
   Genes: ABHD14A-ACY1 or ACY1

12. HMR_4200, EC 4.3.1.17, 4.3.1.19
   serine => dehydroalanine + H2O  (cytosol)
   Genes: SDS or SDSL or SRR

13. HMR_3974, EC 4.3.1.17, 4.3.1.19
   dehydroalanine + H2O => NH3 + pyruvate  (cytosol)
   Genes: SDS or SDSL or SRR

14. HMR_0460, EC 2.7.1.31
   ATP + glycerate => 3-phospho-D-glycerate + ADP  (mitochondria)
   Genes: GLYCTK

15. HMR_3750, EC 2.3.1.13
   CoA + isobutyrylglycine <=> glycine + isobutyryl-CoA  (mitochondria)
   Genes: GLYATL2 or GLYATL1

16. HMR_3771, EC 2.3.1.13
   CoA + isovalerylglycine <=> glycine + isovaleryl-CoA  (mitochondria)
   Genes: GLYATL2 or GLYATL1

17. HMR_3772, EC 2.3.1.13
   3-methylcrotonoylglycine + CoA <=> 3-methylcrotonyl-CoA + glycine  (mitochondria)
   Genes: GLYATL2 or GLYATL1

18. HMR_3770, EC 1.3.8.5
   3-methylcrotonyl-CoA + FADH2 <=> FAD + isovaleryl-CoA  (mitochondria)
   Genes: ACADSB

19. HMR_3782, EC 2.3.1.13
   2-methylbutyryl-CoA + glycine <=> 2-methylbutyrylglycine + CoA  (mitochondria)
   Genes: GLYATL2 or GLYATL1

20. HMR_3847, EC 2.3.1.29
   CoA + L-2-amino-3-oxobutanoic acid <=> acetyl-CoA + glycine  (mitochondria)
   Genes: GCAT

21. HMR_3939, EC 2.3.1.37
   2-amino-3-oxoadipate + CoA <=> glycine + succinyl-CoA  (mitochondria)
   Genes: ALAS1 or ALAS2 or CPNE7

22. HMR_4742, EC 2.3.1.37
   glycine + succinyl-CoA => 5-aminolevulinate + CO2 + CoA  (mitochondria)
   Genes: ALAS1 or ALAS2 or CPNE7

23. HMR_4792, EC 2.1.2.1
   5,10-methylene-THF + glycine + H2O <=> serine + THF  (mitochondria)
   Genes: SHMT2

24. HMR_8434, EC 1.8.1.4, 2.1.2.10
   S-aminomethyldihydrolipoamide + THF => 5,10-methylene-THF + dihydrolipoamide + NH3  (mitochondria)
   Genes: DLD or GCSH or AMT or GLDC

25. HMR_6409, EC 1.8.1.4, 2.1.2.10
   H+ + lipoamide + NADH <=> dihydrolipoamide + NAD+  (mitochondria)
   Genes: DLD or GCSH or AMT or GLDC

26. HMR_8436, EC 1.8.1.4, 2.1.2.10
   S-aminomethyldihydrolipoylprotein + THF => 5,10-methylene-THF + dihydrolipoylprotein + NH3  (mitochondria)
   Genes: DLD or GCSH or AMT or GLDC

27. HMR_8437, EC 1.8.1.4, 2.1.2.10
   H+ + lipoylprotein + NADH <=> dihydrolipoylprotein + NAD+  (mitochondria)
   Genes: DLD or GCSH or AMT or GLDC

28. HMR_8433, EC 1.8.1.4, 2.1.2.10
   glycine + lipoamide => CO2 + S-aminomethyldihydrolipoamide  (mitochondria)
   Genes: DLD or GCSH or AMT or GLDC

29. HMR_8435, EC 1.4.4.2
   glycine + lipoylprotein => CO2 + S-aminomethyldihydrolipoylprotein  (mitochondria)
   Genes: DLD or GCSH or AMT or GLDC

30. HMR_3752, EC 1.3.8.5
   FADH2 + methacrylyl-CoA <=> FAD + isobutyryl-CoA  (mitochondria)
   Genes: ACADSB

31. HMR_3784, EC 1.3.8.5
   2-methylbutyryl-CoA + FAD <=> FADH2 + tiglyl-CoA  (mitochondria)
   Genes: ACADSB

32. HMR_3849, EC 1.5.3.1, 1.5.99.1
   H2O + O2 + sarcosine => formaldehyde + glycine + H2O2  (peroxisome)
   Genes: SARDH or PIPOX

33. HMR_3852, EC 1.4.3.21
   aminoacetone + H2O + O2 => H2O2 + methylglyoxal + NH3  (cytosol)
   Genes: AOC3

34. HMR_3856, EC 1.1.1.79, 1.1.1.81
   H+ + methylglyoxal + NADH => D-lactaldehyde + NAD+  (cytosol)
   Genes: GRHPR

35. HMR_4584, EC 2.7.3.2
   ATP + creatine <=> ADP + creatine-phosphate + 2 H+  (cytosol)
   Genes: CKM or CKMT2 or CKB or CKMT1A or CKMT1B

36. HMR_4696, EC 1.1.99.1
   choline + NAD+ => betaine_aldehyde + H+ + NADH  (cytosol)
   Genes: CHDH

37. HMR_4697, EC 1.2.1.8
   betaine_aldehyde + H2O + NAD+ => betaine + 2 H+ + NADH  (cytosol)
   Genes: ALDH7A1

38. HMR_4699, EC 2.1.1.5
   betaine + homocysteine => dimethylglycine + methionine  (cytosol)
   Genes: BHMT2 or BHMT

39. HMR_4698, EC 1.2.1.8
   betaine_aldehyde + H2O + NADP+ => betaine + 2 H+ + NADPH  (cytosol)
   Genes: ALDH7A1

40. HMR_4788, EC 2.6.1.44
   alanine + glyoxalate => glycine + pyruvate  (mitochondria)
   Genes: AGXT

41. HMR_7702, EC 1.1.1.79, 1.1.1.81
   glyoxalate + H+ + NADPH <=> glycolate + NADP+  (cytosol)
   Genes: GRHPR

42. HMR_8439, EC 1.5.8.4
   dimethylglycine + FAD + H2O => FADH2 + formaldehyde + sarcosine  (mitochondria)
   Genes: DMGDH

43. HMR_8441, EC 1.1.99.1
   choline + FAD => betaine_aldehyde + FADH2  (mitochondria)
   Genes: CHDH

44. HMR_8440, EC 1.2.1.8
   betaine_aldehyde + H2O + NAD+ => betaine + 2 H+ + NADH  (mitochondria)
   Genes: ALDH7A1

45. HMR_9718, EC 2.7.1.39
   ATP + homoserine => ADP + O-phospho-L-homoserine  (cytosol)

46. HMR_9486, EC 4.2.3.1
   H2O + O-phospho-L-homoserine => Pi + threonine  (cytosol)
   Genes: THNSL1

47. HMR_4348, EC 4.3.1.19
   threonine => 2-oxobutyrate + NH3  (cytosol)
   Genes: SDS or SDSL

48. HMR_4467, EC 2.6.1.51
   pyruvate + serine => alanine + hydroxypyruvate  (peroxisome)
   Genes: AGXT

49. HMR_4791, EC 2.6.1.44
   alanine + glyoxalate => glycine + pyruvate  (peroxisome)
   Genes: AGXT

50. HMR_5392, EC 6.3.2.17
   5 ATP + 5 glutamate + THF => 5 ADP + 5 Pi + THF-hexaglutamate  (cytosol)
   Genes: FPGS

51. HMR_5393, EC 3.4.19.9
   5 H2O + THF-hexaglutamate => 5 glutamate + THF  (cytosol)
   Genes: GGH